Purine synthesis in Moraxella catarrhalis 12P80B1
Subsystem of AGORA2 Moraxella catarrhalis 12P80B1, a genome-scale metabolic model of Moraxella catarrhalis 12P80B1, version 2.01. It holds 11 reactions and 10 genes.
Reactions are grouped by the subsystem they have in other AGORA2 strains.

- N6-(1,2-Dicarboxyethyl)-AMP <-> AMP + Fumarate in the cytoplasm. adenylsuccinate lyase (EC 4.3.2.2), encoded by E9O_04516. Rhea 16856; KEGG R01083; MetaNetX MNXR95493.
- (S)-2-[5-Amino-1-(5-phospho-D-ribosyl)imidazole-4-carboxamido]succinate <-> 5-Amino-1-(5-Phospho-D-ribosyl)imidazole-4-carboxamide + Fumarate in the cytoplasm. adenylosuccinate lyase (EC 4.3.2.2), encoded by E9O_04516. MetaNetX MNXR95494.
- 10-Formyltetrahydrofolate + 5-Amino-1-(5-Phospho-D-ribosyl)imidazole-4-carboxamide <-> 5-Formamido-1-(5-phospho-D-ribosyl)imidazole-4-carboxamide + 5,6,7,8-Tetrahydrofolate in the cytoplasm. Phosphoribosylaminoimidazolecarboxamide Formyltransferase (EC 2.1.2.3), encoded by 857577.3.932_12.peg or 857577.3.933_12.peg. Rhea 22195; KEGG R04560; MetaNetX MNXR95639.
- H2O + IMP <-> 5-Formamido-1-(5-phospho-D-ribosyl)imidazole-4-carboxamide in the cytoplasm. IMP Cyclohydrolase (EC 2.1.2.3, 3.5.4.10), encoded by 857577.3.932_12.peg or 857577.3.933_12.peg. Rhea 18448; KEGG R01127; MetaNetX MNXR100783.
- L-glutamine + H2O + 5-Phospho-alpha-D-ribose 1-diphosphate -> L-glutamate + Diphosphate + 5-Phospho-beta-D-ribosylamine in the cytoplasm. Glutamine Phosphoribosyldiphosphate Amidotransferase (EC 2.4.2.14), encoded by 857577.3.1109.peg. Rhea 14908; KEGG R01072; MetaNetX MNXR100287.
- ATP + Glycine + 5-Phospho-beta-D-ribosylamine -> ADP + N1-(5-Phospho-D-ribosyl)glycinamide + H+ + phosphate in the cytoplasm. phosphoribosylglycinamide synthetase (EC 6.3.4.13), encoded by 857577.3.1421.peg. MetaNetX MNXR69784.
- 10-Formyltetrahydrofolate + N1-(5-Phospho-D-ribosyl)glycinamide -> N2-Formyl-N1-(5-phospho-D-ribosyl)glycinamide + H+ + 5,6,7,8-Tetrahydrofolate in the cytoplasm. phosphoribosylglycinamide formyltransferase, irreversible (EC 2.1.2.2), encoded by 857577.3.1370_3.peg. MetaNetX MNXR2551.
- ATP + N2-Formyl-N1-(5-phospho-D-ribosyl)glycinamide + L-glutamine + H2O -> ADP + 2-(Formamido)-N1-(5-phospho-D-ribosyl)acetamidine + L-glutamate + H+ + phosphate in the cytoplasm. Phosphoribosylformylglycinamidine Synthase (EC 6.3.5.3), encoded by 857577.3.1775_5_6.peg or 857577.3.1775_5_6.peg. MetaNetX MNXR103165.
- ATP + 2-(Formamido)-N1-(5-phospho-D-ribosyl)acetamidine -> ADP + 5-amino-1-(5-phospho-D-ribosyl)imidazole + 2 H+ + phosphate in the cytoplasm. phosphoribosylaminoimidazole synthase (EC 6.3.3.1), encoded by 857577.3.1369_8.peg. MetaNetX MNXR103157.
- 5-amino-1-(5-phospho-D-ribosyl)imidazole + ATP + Bicarbonate -> 5-amino-1-(5-phospho-D-ribosyl)imidazole-4-carboxylate + ADP + H+ + phosphate in the cytoplasm. Phosphoribosylaminoimidazole carboxylase (EC 4.1.1.21), encoded by 857577.3.419_15.peg. MetaNetX MNXR79878.
- 5-amino-1-(5-phospho-D-ribosyl)imidazole-4-carboxylate + L-aspartate + ATP -> (S)-2-[5-Amino-1-(5-phospho-D-ribosyl)imidazole-4-carboxamido]succinate + ADP + H+ + phosphate in the cytoplasm. phosphoribosylaminoimidazolesuccinocarboxamide synthase (EC 6.3.2.6), encoded by 857577.3.1095_10.peg. MetaNetX MNXR103158.

Genes: E9O_04516, 857577.3.932_12.peg, 857577.3.933_12.peg, 857577.3.419_15.peg, 857577.3.1370_3.peg, 857577.3.1109.peg, 857577.3.1421.peg, 857577.3.1369_8.peg, 857577.3.1095_10.peg, 857577.3.1775_5_6.peg